One subsystem of iGC535_Pyruvate (abzuniga22/gem3), a genome-scale metabolic model of Nitrosomonas europaea: 52 reactions and 10 genes.

- Bicarbonate + Acetyl-CoA + ATP -> ADP + H+ + Malonyl CoA + Phosphate in the cytosol. Acetyl-CoA carboxylase (EC 6.4.1.2), encoded by ALW85_RS03420 and ALW85_RS03415 and ALW85_RS05325 and ALW85_RS03630.
- Acyl carrier protein + Malonyl CoA <-> Coenzyme A + Malonyl-[acyl-carrier protein] in the cytosol. Malonyl-CoA-ACP transacylase (EC 2.3.1.-, 2.3.1.0, 2.3.1.39), encoded by ALW85_RS08595.
- H+ + Malonyl-[acyl-carrier protein] + Octanoyl-ACP (n-C8:0ACP) -> 3-Oxodecanoyl-[acyl-carrier protein] + Acyl carrier protein + CO2 in the cytosol. 3-oxoacyl-[acyl-carrier-protein] synthase (n-C10:0) (EC 2.3.1.86), encoded by ALW85_RS08610.
- 3-Oxodecanoyl-[acyl-carrier protein] + H+ + Nicotinamide adenine dinucleotide phosphate - reduced <-> (R)-3-Hydroxydecanoyl-[acyl-carrier protein] + Nicotinamide adenine dinucleotide phosphate in the cytosol. 3-oxoacyl-[acyl-carrier-protein] reductase (n-C10:0) (EC 1.1.1.100, 2.3.1.-, 2.3.1.85), encoded by ALW85_RS08600.
- (R)-3-Hydroxydecanoyl-[acyl-carrier protein] -> H2O + Trans-Dec-2-enoyl-[acyl-carrier protein] in the cytosol. 3-hydroxyacyl-[acyl-carrier-protein] dehydratase (n-C10:0) (EC 2.3.1.-, 2.3.1.85, 2.3.1.86), encoded by ALW85_RS08890.
- H+ + Nicotinamide adenine dinucleotide - reduced + Trans-Dec-2-enoyl-[acyl-carrier protein] -> Decanoyl-ACP (n-C10:0ACP) + Nicotinamide adenine dinucleotide in the cytosol. Enoyl-[acyl-carrier-protein] reductase (NADH) (n-C10:0) (EC 2.3.1.-), encoded by ALW85_RS11515.
- Decanoyl-ACP (n-C10:0ACP) + H+ + Malonyl-[acyl-carrier protein] -> 3-Oxododecanoyl-[acyl-carrier protein] + Acyl carrier protein + CO2 in the cytosol. 3-oxoacyl-[acyl-carrier-protein] synthase (n-C12:0) (EC 2.3.1.86), encoded by ALW85_RS08610.
- 3-Oxododecanoyl-[acyl-carrier protein] + H+ + Nicotinamide adenine dinucleotide phosphate - reduced <-> (R)-3-Hydroxydodecanoyl-[acyl-carrier protein] + Nicotinamide adenine dinucleotide phosphate in the cytosol. 3-oxoacyl-[acyl-carrier-protein] reductase (n-C12:0) (EC 1.1.1.100, 2.3.1.-, 2.3.1.85), encoded by ALW85_RS08600.
- (R)-3-Hydroxydodecanoyl-[acyl-carrier protein] -> H2O + Trans-Dodec-2-enoyl-[acyl-carrier protein] in the cytosol. 3-hydroxyacyl-[acyl-carrier-protein] dehydratase (n-C12:0) (EC 2.3.1.-, 2.3.1.85, 2.3.1.86), encoded by ALW85_RS08890.
- H+ + Nicotinamide adenine dinucleotide - reduced + Trans-Dodec-2-enoyl-[acyl-carrier protein] -> Dodecanoyl-ACP (n-C12:0ACP) + Nicotinamide adenine dinucleotide in the cytosol. Enoyl-[acyl-carrier-protein] reductase (NADH) (n-C12:0) (EC 2.3.1.-), encoded by ALW85_RS11515.
- Dodecanoyl-ACP (n-C12:0ACP) + H+ + Malonyl-[acyl-carrier protein] -> 3-Oxotetradecanoyl-[acyl-carrier protein] + Acyl carrier protein + CO2 in the cytosol. 3-oxoacyl-[acyl-carrier-protein] synthase (n-C14:0) (EC 2.3.1.86), encoded by ALW85_RS08610.
- 3-Oxotetradecanoyl-[acyl-carrier protein] + H+ + Nicotinamide adenine dinucleotide phosphate - reduced <-> (R)-3-Hydroxytetradecanoyl-[acyl-carrier protein] + Nicotinamide adenine dinucleotide phosphate in the cytosol. 3-oxoacyl-[acyl-carrier-protein] reductase (n-C14:0) (EC 1.1.1.100, 2.3.1.-, 2.3.1.85), encoded by ALW85_RS08600.
- (R)-3-Hydroxytetradecanoyl-[acyl-carrier protein] -> H2O + Trans-Tetradec-2-enoyl-[acyl-carrier protein] in the cytosol. 3-hydroxyacyl-[acyl-carrier-protein] dehydratase (n-C14:0) (EC 2.3.1.-, 2.3.1.85, 2.3.1.86), encoded by ALW85_RS08890.
- H+ + Nicotinamide adenine dinucleotide - reduced + Trans-Tetradec-2-enoyl-[acyl-carrier protein] -> Myristoyl-ACP (n-C14:0ACP) + Nicotinamide adenine dinucleotide in the cytosol. Enoyl-[acyl-carrier-protein] reductase (NADH) (n-C14:0) (EC 2.3.1.-), encoded by ALW85_RS11515.
- H+ + Malonyl-[acyl-carrier protein] + Myristoyl-ACP (n-C14:0ACP) -> 3-Oxohexadecanoyl-[acyl-carrier protein] + Acyl carrier protein + CO2 in the cytosol. 3-oxoacyl-[acyl-carrier-protein] synthase (n-C16:0) (EC 2.3.1.86), encoded by ALW85_RS08610.
- 3-Oxohexadecanoyl-[acyl-carrier protein] + H+ + Nicotinamide adenine dinucleotide phosphate - reduced <-> R-3-hydroxypalmitoyl-[acyl-carrier protein] + Nicotinamide adenine dinucleotide phosphate in the cytosol. 3-oxoacyl-[acyl-carrier-protein] reductase (n-C16:0) (EC 1.1.1.100, 2.3.1.-, 2.3.1.85), encoded by ALW85_RS08600.
- R-3-hydroxypalmitoyl-[acyl-carrier protein] -> H2O + Trans-Hexadec-2-enoyl-[acyl-carrier protein] in the cytosol. 3-hydroxyacyl-[acyl-carrier-protein] dehydratase (n-C16:0) (EC 2.3.1.-, 2.3.1.85, 2.3.1.86), encoded by ALW85_RS08890.
- H+ + Nicotinamide adenine dinucleotide - reduced + Trans-Hexadec-2-enoyl-[acyl-carrier protein] -> Nicotinamide adenine dinucleotide + Palmitoyl-ACP (n-C16:0ACP) in the cytosol. Enoyl-[acyl-carrier-protein] reductase (NADH) (n-C16:0) (EC 1.3.1.9), encoded by ALW85_RS11515.
- H+ + Malonyl-[acyl-carrier protein] + Palmitoyl-ACP (n-C16:0ACP) -> 3-Oxooctadecanoyl-[acyl-carrier protein] + Acyl carrier protein + CO2 in the cytosol. 3-oxoacyl-[acyl-carrier-protein] synthase (n-C18:0) (EC 2.3.1.41), encoded by ALW85_RS08610.
- 3-Oxooctadecanoyl-[acyl-carrier protein] + H+ + Nicotinamide adenine dinucleotide phosphate - reduced <-> (R)-3-Hydroxyoctadecanoyl-[acyl-carrier protein] + Nicotinamide adenine dinucleotide phosphate in the cytosol. 3-oxoacyl-[acyl-carrier-protein] reductase (n-C18:0) (EC 1.1.1.100), encoded by ALW85_RS08600.
- (R)-3-Hydroxyoctadecanoyl-[acyl-carrier protein] -> H2O + Trans-octadec-2-enoyl-[acyl-carrier protein] in the cytosol. 3-hydroxyacyl-[acyl-carrier-protein] dehydratase (n-C18:0) (EC 2.3.1.-, 4.2.1.-, 4.2.1.61), encoded by ALW85_RS08890.
- Acyl carrier protein + Acetyl-CoA <-> Acetyl-ACP + Coenzyme A in the cytosol. Acetyl-CoA ACP transacylase (EC 2.3.1.-, 2.3.1.179, 2.3.1.180), encoded by (ALW85_RS08590) or (ALW85_RS08610).
- Acetyl-ACP + H+ + Malonyl-[acyl-carrier protein] -> Acyl carrier protein + Acetoacetyl-ACP + CO2 in the cytosol. Beta-ketoacyl-ACP synthase (EC 2.3.1.-, 2.3.1.179, 2.3.1.180), encoded by (ALW85_RS08610) or (ALW85_RS08590).
- Acetoacetyl-ACP + H+ + Nicotinamide adenine dinucleotide phosphate - reduced <-> (3R)-3-Hydroxyacyl-[acyl-carrier protein] + Nicotinamide adenine dinucleotide phosphate in the cytosol. 3-oxoacyl-[acyl-carrier-protein] reductase (n-C4:0) (EC 1.1.1.100), encoded by ALW85_RS08600.
- (3R)-3-Hydroxyacyl-[acyl-carrier protein] -> But-2-enoyl-[acyl-carrier protein] + H2O in the cytosol. 3-hydroxyacyl-[acyl-carrier-protein] dehydratase (n-C4:0) (EC 4.2.1.58), encoded by ALW85_RS08890.
- But-2-enoyl-[acyl-carrier protein] + H+ + Nicotinamide adenine dinucleotide - reduced -> Butyryl-ACP (n-C4:0ACP) + Nicotinamide adenine dinucleotide in the cytosol. Enoyl-[acyl-carrier-protein] reductase (NADH) (n-C4:0) (EC 2.3.1.-), encoded by ALW85_RS11515.
- Butyryl-ACP (n-C4:0ACP) + H+ + Malonyl-[acyl-carrier protein] -> 3-Oxohexanoyl-[acyl-carrier protein] + Acyl carrier protein + CO2 in the cytosol. 3-oxoacyl-[acyl-carrier-protein] synthase (n-C6:0) (EC 2.3.1.86), encoded by ALW85_RS08610.
- 3-Oxohexanoyl-[acyl-carrier protein] + H+ + Nicotinamide adenine dinucleotide phosphate - reduced <-> (R)-3-Hydroxyhexanoyl-[acyl-carrier protein] + Nicotinamide adenine dinucleotide phosphate in the cytosol. 3-oxoacyl-[acyl-carrier-protein] reductase (n-C6:0) (EC 1.1.1.100, 2.3.1.-, 2.3.1.85), encoded by ALW85_RS08600.
- (R)-3-Hydroxyhexanoyl-[acyl-carrier protein] -> H2O + Trans-Hex-2-enoyl-[acyl-carrier protein] in the cytosol. 3-hydroxyacyl-[acyl-carrier-protein] dehydratase (n-C6:0) (EC 2.3.1.-, 2.3.1.85, 2.3.1.86), encoded by ALW85_RS08890.
- H+ + Nicotinamide adenine dinucleotide - reduced + Trans-Hex-2-enoyl-[acyl-carrier protein] -> Hexanoyl-ACP (n-C6:0ACP) + Nicotinamide adenine dinucleotide in the cytosol. Enoyl-[acyl-carrier-protein] reductase (NADH) (n-C6:0) (EC 2.3.1.-), encoded by ALW85_RS11515.
- H+ + Hexanoyl-ACP (n-C6:0ACP) + Malonyl-[acyl-carrier protein] -> 3-Oxooctanoyl-[acyl-carrier protein] + Acyl carrier protein + CO2 in the cytosol. 3-oxoacyl-[acyl-carrier-protein] synthase (n-C8:0) (EC 2.3.1.86), encoded by ALW85_RS08610.
- 3-Oxooctanoyl-[acyl-carrier protein] + H+ + Nicotinamide adenine dinucleotide phosphate - reduced <-> (R)-3-Hydroxyoctanoyl-[acyl-carrier protein] + Nicotinamide adenine dinucleotide phosphate in the cytosol. 3-oxoacyl-[acyl-carrier-protein] reductase (n-C8:0) (EC 1.1.1.100, 2.3.1.-, 2.3.1.85), encoded by ALW85_RS08600.
- (R)-3-Hydroxyoctanoyl-[acyl-carrier protein] -> H2O + Trans-Oct-2-enoyl-[acyl-carrier protein] in the cytosol. 3-hydroxyacyl-[acyl-carrier-protein] dehydratase (n-C8:0) (EC 2.3.1.-, 2.3.1.85, 2.3.1.86), encoded by ALW85_RS08890.
- H+ + Nicotinamide adenine dinucleotide - reduced + Trans-Oct-2-enoyl-[acyl-carrier protein] -> Nicotinamide adenine dinucleotide + Octanoyl-ACP (n-C8:0ACP) in the cytosol. Enoyl-[acyl-carrier-protein] reductase (NADH) (n-C8:0) (EC 2.3.1.-), encoded by ALW85_RS11515.
- Trans-Dec-2-enoyl-[acyl-carrier protein] <-> Cis-dec-3-enoyl-[acyl-carrier protein] (n-C10:1) in the cytosol. Trans-2-decenoyl-ACP isomerase, encoded by ALW85_RS08890.
- Cis-dec-3-enoyl-[acyl-carrier protein] (n-C10:1) + H+ + Malonyl-[acyl-carrier protein] -> 3-oxo-cis-dodec-5-enoyl-[acyl-carrier protein] + Acyl carrier protein + CO2 in the cytosol. 3-oxoacyl-[acyl-carrier-protein] synthase (n-C12:1) (EC 2.3.1.41), encoded by ALW85_RS08610.
- 3-oxo-cis-dodec-5-enoyl-[acyl-carrier protein] + H+ + Nicotinamide adenine dinucleotide phosphate - reduced -> (R)-3-hydroxy-cis-dodec-5-enoyl-[acyl-carrier protein] + Nicotinamide adenine dinucleotide phosphate in the cytosol. 3-oxoacyl-[acyl-carrier-protein] reductase (n-C12:1) (EC 1.1.1.100), encoded by ALW85_RS08600.
- (R)-3-hydroxy-cis-dodec-5-enoyl-[acyl-carrier protein] -> H2O + Trans-3-cis-5-dodecenoyl-[acyl-carrier protein] in the cytosol. 3-hydroxyacyl-[acyl-carrier-protein] dehydratase (n-C12:1) (EC 4.2.1.61), encoded by ALW85_RS08890.
- H+ + Nicotinamide adenine dinucleotide - reduced + Trans-3-cis-5-dodecenoyl-[acyl-carrier protein] -> Cis-dodec-5-enoyl-[acyl-carrier protein] (n-C12:1) + Nicotinamide adenine dinucleotide in the cytosol. Enoyl-[acyl-carrier-protein] reductase (NADH) (n-C12:1) (EC 1.3.1.9), encoded by ALW85_RS11515.
- Cis-dodec-5-enoyl-[acyl-carrier protein] (n-C12:1) + H+ + Malonyl-[acyl-carrier protein] -> 3-oxo-cis-myristol-7-eoyl-[acyl-carrier protein] + Acyl carrier protein + CO2 in the cytosol. 3-oxoacyl-[acyl-carrier-protein] synthase (n-C14:1) (EC 2.3.1.41), encoded by ALW85_RS08610.
- 3-oxo-cis-myristol-7-eoyl-[acyl-carrier protein] + H+ + Nicotinamide adenine dinucleotide phosphate - reduced -> (R)-3-hydroxy-cis-myristol-7-eoyl-[acyl-carrier protein] + Nicotinamide adenine dinucleotide phosphate in the cytosol. 3-oxoacyl-[acyl-carrier-protein] reductase (n-C14:1) (EC 1.1.1.100), encoded by ALW85_RS08600.
- (R)-3-hydroxy-cis-myristol-7-eoyl-[acyl-carrier protein] -> H2O + Trans-3-cis-7-myristoleoyl-[acyl-carrier protein] in the cytosol. 3-hydroxyacyl-[acyl-carrier-protein] dehydratase (n-C14:1) (EC 4.2.1.61), encoded by ALW85_RS08890.
- H+ + Nicotinamide adenine dinucleotide - reduced + Trans-3-cis-7-myristoleoyl-[acyl-carrier protein] -> Nicotinamide adenine dinucleotide + Cis-tetradec-7-enoyl-[acyl-carrier protein] (n-C14:1) in the cytosol. Enoyl-[acyl-carrier-protein] reductase (NADH) (n-C14:1) (EC 1.3.1.9), encoded by ALW85_RS11515.
- H+ + Malonyl-[acyl-carrier protein] + Cis-tetradec-7-enoyl-[acyl-carrier protein] (n-C14:1) -> 3-oxo-cis-palm-9-eoyl-[acyl-carrier protein] + Acyl carrier protein + CO2 in the cytosol. 3-oxoacyl-[acyl-carrier-protein] synthase (n-C16:1) (EC 2.3.1.41), encoded by ALW85_RS08610.
- 3-oxo-cis-palm-9-eoyl-[acyl-carrier protein] + H+ + Nicotinamide adenine dinucleotide phosphate - reduced -> (R)-3-hydroxy-cis-palm-9-eoyl-[acyl-carrier protein] + Nicotinamide adenine dinucleotide phosphate in the cytosol. 3-oxoacyl-[acyl-carrier-protein] reductase (n-C16:1) (EC 1.1.1.100), encoded by ALW85_RS08600.
- (R)-3-hydroxy-cis-palm-9-eoyl-[acyl-carrier protein] -> H2O + Trans-3-cis-9-palmitoleoyl-[acyl-carrier protein] in the cytosol. 3-hydroxyacyl-[acyl-carrier-protein] dehydratase (n-C16:1) (EC 4.2.1.61), encoded by ALW85_RS08890.
- H+ + Nicotinamide adenine dinucleotide - reduced + Trans-3-cis-9-palmitoleoyl-[acyl-carrier protein] -> Cis-hexadec-9-enoyl-[acyl-carrier protein] (n-C16:1) + Nicotinamide adenine dinucleotide in the cytosol. Enoyl-[acyl-carrier-protein] reductase (NADH) (n-C16:1) (EC 1.3.1.9), encoded by ALW85_RS11515.
- H+ + Cis-hexadec-9-enoyl-[acyl-carrier protein] (n-C16:1) + Malonyl-[acyl-carrier protein] -> 3-oxo-cis-vacc-11-enoyl-[acyl-carrier protein] + Acyl carrier protein + CO2 in the cytosol. 3-oxoacyl-[acyl-carrier-protein] synthase (n-C18:1) (EC 2.3.1.179), encoded by ALW85_RS08610.
- 3-oxo-cis-vacc-11-enoyl-[acyl-carrier protein] + H+ + Nicotinamide adenine dinucleotide phosphate - reduced -> (R)-3-hydroxy-cis-vacc-11-enoyl-[acyl-carrier protein] + Nicotinamide adenine dinucleotide phosphate in the cytosol. 3-oxoacyl-[acyl-carrier-protein] reductase (n-C18:1) (EC 1.1.1.100), encoded by ALW85_RS08600.
- (R)-3-hydroxy-cis-vacc-11-enoyl-[acyl-carrier protein] -> H2O + Trans-3-cis-11-vacceoyl-[acyl-carrier protein] in the cytosol. 3-hydroxyacyl-[acyl-carrier-protein] dehydratase (n-C18:1) (EC 4.2.1.61), encoded by ALW85_RS08890.
- H+ + Nicotinamide adenine dinucleotide - reduced + Trans-3-cis-11-vacceoyl-[acyl-carrier protein] -> Nicotinamide adenine dinucleotide + Cis-octadec-11-enoyl-[acyl-carrier protein] (n-C18:1) in the cytosol. Enoyl-[acyl-carrier-protein] reductase (NADH) (n-C18:1) (EC 1.3.1.9), encoded by ALW85_RS11515.
- Acetyl-CoA + H+ + Malonyl-[acyl-carrier protein] -> Acetoacetyl-ACP + CO2 + Coenzyme A in the cytosol. Beta-ketoacyl-ACP synthase (2) (EC 2.3.1.180), encoded by (ALW85_RS08610) or (ALW85_RS08590).

Genes: ALW85_RS08890, ALW85_RS08600, ALW85_RS08610, ALW85_RS03420, ALW85_RS03415, ALW85_RS05325, ALW85_RS03630, ALW85_RS08590, ALW85_RS11515, ALW85_RS08595

Subsystem: Fatty Acid  Biosynthesis